MetaCyc:methylerythritol phosphate pathway I in an organism or community that the file does not name
Subsystem of Model Exported from COBRA Toolbox (emilpaulitz/PCM), a genome-scale metabolic model of an organism or community that the file does not name. It holds 12 reactions and 7 genes.

reaction | equation | compartment | EC | gene rule | PMID
CDP-ME_kinase | Adenosine 5-triphosphate + 4-Cytidine_5-diphospho-2-C-methyl-D-erythritol + 0.487235 prot_G00462 => Adenosine 5-diphosphate + H+, proton + 2-Phospho-4-cytidine_5-diphospho-2-C-methyl-D-erythritol | chloroplast | 2.7.1.148 | ATIshikawa_2G26360 | -
1-deoxy-D-xylulose-5-phosphate_isomeroreductase (reversible) | NADPH + H+, proton + 1-Deoxy-D-xylulose_5-phosphate + 2.72784 prot_G01470 => NADP+ + 2-C-Methyl-D-erythritol_4-phosphate | chloroplast | 1.1.1.267 | ATIshikawa_5G61150 | -
1-deoxy-D-xylulose-5-phosphate_isomeroreductase | NADP+ + 2-C-Methyl-D-erythritol_4-phosphate + 2.72784 prot_G01470 => NADPH + H+, proton + 1-Deoxy-D-xylulose_5-phosphate | chloroplast | 1.1.1.267 | ATIshikawa_5G61150 | -
1-deoxy-D-xylulose-5-phosphate_synthase | Pyruvate + H+, proton + Glyceraldehyde 3-phosphate + 31.5954 prot_G00844 => 1-Deoxy-D-xylulose_5-phosphate + CO2, carbon dioxide | chloroplast | 2.2.1.7 | ATIshikawa_3G30700 | -
1-deoxy-D-xylulose-5-phosphate_synthase | Pyruvate + H+, proton + Glyceraldehyde 3-phosphate + 33.4764 prot_G00948 => 1-Deoxy-D-xylulose_5-phosphate + CO2, carbon dioxide | chloroplast | 2.2.1.7 | ATIshikawa_4G23060 | -
2-C-methyl-D-erythritol 4-phosphate cytidylyltransferase | H+, proton + 2-C-Methyl-D-erythritol_4-phosphate + Cytidine triphosphate + 0.44695 prot_standard => Diphosphate, Pyrophosphate + 4-Cytidine_5-diphospho-2-C-methyl-D-erythritol | chloroplast | 2.7.7.60 | - | -
2-C-methyl-D-erythritol_4-phosphate_cytidylyltransferase (reversible) | Diphosphate, Pyrophosphate + 4-Cytidine_5-diphospho-2-C-methyl-D-erythritol + 0.44695 prot_standard => H+, proton + 2-C-Methyl-D-erythritol_4-phosphate + Cytidine triphosphate | chloroplast | 2.7.7.60 | - | -
2-Phospho-4-(cytidine 5'-diphospho)-2-C-methyl-D-erythritol CMP-lyase (cyclizing) | 2-Phospho-4-cytidine_5-diphospho-2-C-methyl-D-erythritol + 2.293 prot_G00299 => 2-C-Methyl-D-erythritol 2 4-cyclodiphosphate + Cytidine 5-monophosphate | chloroplast | 4.6.1.12 | ATIshikawa_1G56950 | -
isopentenyl-diphosphate Delta3-Delta2-isomerase | [PR0101] Isopentenyl_diphosphate + 0.000255203 prot_G00772 => Dimethylallyl_diphosphate | chloroplast | 5.3.3.2 | ATIshikawa_3G11830 | -
isopentenyl-diphosphate Delta3-Delta2-isomerase (reversible) | Dimethylallyl_diphosphate + 0.000255203 prot_G00772 => [PR0101] Isopentenyl_diphosphate | chloroplast | 5.3.3.2 | ATIshikawa_3G11830 | -
isopentenyl-diphosphate Delta3-Delta2-isomerase | [PR0101] Isopentenyl_diphosphate + 0.000257832 prot_G01532 => Dimethylallyl_diphosphate | chloroplast | 5.3.3.2 | ATIshikawa_5G24070 | -
isopentenyl-diphosphate Delta3-Delta2-isomerase (reversible) | Dimethylallyl_diphosphate + 0.000257832 prot_G01532 => [PR0101] Isopentenyl_diphosphate | chloroplast | 5.3.3.2 | ATIshikawa_5G24070 | -

Genes: ATIshikawa_2G26360, ATIshikawa_5G61150, ATIshikawa_3G30700, ATIshikawa_4G23060, ATIshikawa_3G11830, ATIshikawa_5G24070, ATIshikawa_1G56950